Nucleotide excision repair - Lactobacillus helveticus H9
KEGG pathway lhh03420
Organism: Lactobacillus helveticus H9 (Prokaryotes > Bacteria > Bacilli > Lactobacillus)
The steps and any description are KEGG's general ones. This genome's genes are matched to them by orthology.
Class: Genetic Information Processing > Replication and repair

Genes
- LBH_0224: Transcription-repair coupling factor [K03723; EC 5.6.2.4]
- LBH_0586: Excision endonuclease subunit UvrA [K03701]
- LBH_0926: Excinuclease ABC subunit A-like protein [K03701]
- LBH_0585: excinuclease ABC subunit B [K03702]
- uvrC (LBH_0848): Excision endonuclease subunit UvrC [K03703]
- LBH_0443: ATP-dependent DNA helicase PcrA [K03657; EC 5.6.2.4]
- LBH_1488: ATP-dependent helicase-like protein [K03657; EC 5.6.2.4]
- LBH_1351: DNA polymerase I [K02335; EC 2.7.7.7]
- LBH_0444: DNA ligase [K01972; EC 6.5.1.2]
